B_producta (DriesClose/Validation-PaRMMoSaHN): saponin biosynthesis II
Organism: an organism or community that the file does not name
20 reactions.

1. UDPglucuronate beta-D-glucuronosyltransferase(acceptor-unspecific) (rxn01697_c0), EC 2.4.1.17
   UDPglucuronate + Estrone <-> UDP + Estrone glucuronide  (cytosol)
   KEGG R02358; MetaNetX MNXR107460

2. UDPglucuronate beta-D-glucuronosyltransferase(acceptor-unspecific) (rxn01721_c0), EC 2.4.1.17
   2 H+ + 2 UDPglucuronate + Bilirubin -> 2 UDP + Bilirubin-bisglucuronoside  (cytosol)
   MetaNetX MNXR107483

3. UDPglucuronate beta-D-glucuronosyltransferase(acceptor-unspecific) (rxn01795_c0), EC 2.4.1.17
   UDPglucuronate + Androsterone <-> UDP + Androsterone glucuronide  (cytosol)
   KEGG R02478; MetaNetX MNXR107535

4. 17beta-hydroxysteroid UDP-glucuronosyltransferase (rxn01812_c0), EC 2.4.1.17
   UDPglucuronate + Testosterone <-> UDP + Testosterone glucuronide  (cytosol)
   KEGG R02502; MetaNetX MNXR107547

5. rxn02078 (rxn02078_c0), EC 2.4.1.17
   H+ + UDPglucuronate + Tretin M -> UDP + Retinoyl glucuronide  (cytosol)
   KEGG R02902; MetaNetX MNXR107814

6. UDPglucuronate beta-D-glucuronosyltransferase(acceptor-unspecific) (rxn02217_c0), EC 2.4.1.17
   UDPglucuronate + Estradiol <-> UDP + Estradiol-17beta 3-glucuronide  (cytosol)
   KEGG R03091; MetaNetX MNXR107942

7. UDPglucuronate beta-D-glucuronosyltransferase(acceptor-unspecific) (rxn03024_c0), EC 2.4.1.17
   UDPglucuronate + Etiocholan-3alpha-ol-17-one <-> UDP + Etiocholan-3alpha-ol-17-one 3-glucuronide  (cytosol)
   KEGG R04352; MetaNetX MNXR108834

8. UDPglucuronate beta-D-glucuronosyltransferase(acceptor-unspecific) (rxn03025_c0), EC 2.4.1.17
   UDPglucuronate + 2-Methoxyestrone <-> UDP + 2-Methoxyestrone 3-glucuronide  (cytosol)
   KEGG R04353; MetaNetX MNXR108835

9. UDPglucuronate beta-D-glucuronosyltransferase(acceptor-unspecific) (rxn03026_c0), EC 2.4.1.17
   UDPglucuronate + 2-Methoxyestradiol-17beta <-> UDP + 2-Methoxy-estradiol-17beta 3-glucuronide  (cytosol)
   KEGG R04354; MetaNetX MNXR108836

10. UDPglucuronate beta-D-glucuronosyltransferase(acceptor-unspecific) (rxn03202_c0), EC 2.4.1.17
   UDPglucuronate + Estriol <-> UDP + 16-Glucuronide-estriol  (cytosol)
   KEGG R04683; MetaNetX MNXR109043

11. UDP-glucuronate beta-D-glucuronosyltransferase (rxn04909_c0), EC 2.4.1.17
   UDPglucuronate + Trichloroethanol <-> UDP + Urochloralic acid  (cytosol)
   KEGG R07106; MetaNetX MNXR110814

12. rxn11787 (rxn11787_c0), EC 2.4.1.17
   UDPglucuronate + SN-38 <-> UDP + SN-38G  (cytosol)
   KEGG R08259; MetaNetX MNXR111814

13. rxn11789 (rxn11789_c0), EC 2.4.1.17
   UDPglucuronate + Codeine <-> UDP + Codeine-6-glucuronide  (cytosol)
   KEGG R08261; MetaNetX MNXR111816

14. rxn11790 (rxn11790_c0), EC 2.4.1.17
   UDPglucuronate + Morphine <-> UDP + Morphine-3-glucuronide  (cytosol)
   KEGG R08262; MetaNetX MNXR111817

15. rxn11791 (rxn11791_c0), EC 2.4.1.17
   UDPglucuronate + Morphine <-> UDP + Morphine-6-glucuronide  (cytosol)
   KEGG R08263; MetaNetX MNXR111818

16. UDPglucuronate beta-D-glucuronosyltransferase (acceptor-unspecific) (rxn14014_c0), EC 2.4.1.17
   UDPglucuronate + ROH <-> UDP + Glucuronide  (cytosol)
   KEGG R01383; MetaNetX MNXR106962

17. UDP-glucuronate glucuronohydrolase (rxn14144_c0), EC 2.4.1.17
   H2O + UDPglucuronate -> UDP + Glucuronate  (cytosol)
   KEGG R08615; MetaNetX MNXR105069

18. UDP-glucuronate glucuronohydrolase (rxn15770_c0), EC 2.4.1.17
   H2O + UDPglucuronate -> UDP + beta-D-Glucuronic acid  (cytosol)

19. R09426 (rxn16263_c0), EC 2.4.1.17
   UDPglucuronate + 4-(Methylnitrosamino)-1-(3-pyridyl)-1-butanol <-> UDP + 4-(Methylnitrosamino)-1-(3-pyridyl)-1-butanol glucuronide  (cytosol)

20. R09427 (rxn16264_c0), EC 2.4.1.17
   H+ + UDPglucuronate + 4-(Methylnitrosamino)-1-(3-pyridyl)-1-butanol <-> UDP + NNAL-N-glucuronide  (cytosol)